One subsystem of Path2Models BMID000000142257, a genome-scale metabolic model of Alteromonas macleodii AltDE1: 78 reactions and 67 genes.
The model assigns no subsystems; reactions are grouped by the KEGG pathway of their KEGG reaction, so a group may be only a fragment of its pathway. Arrows are two-way because the pipeline did not curate directions.

1. ATP:pyruvate 2-O-phosphotransferase, EC 2.7.1.40
   pyruvate + ATP <-> H(+) + ADP + phosphoenolpyruvate  (intracellular)
   Genes: amad1_12180 or amad1_12255 or amad1_20340 or amad1_13770 or amad1_09575

2. GTP:pyruvate 2-O-phosphotransferase, EC 2.7.1.40
   H(+) + pyruvate + GTP <-> H(+) + GDP(2-) + phosphoenolpyruvate  (intracellular)
   Genes: amad1_12180 or amad1_12255 or amad1_20340 or amad1_13770

3. 2'-Deoxyguanosine 5'-diphosphate:oxidized-thioredoxin 2'-oxidoreductase, EC 1.17.4.1
   thioredoxin + GDP(2-) <-> thioredoxin disulfide + H2O + dGDP  (intracellular)
   Genes: amad1_11155 or amad1_11160

4. ATP:dGMP phosphotransferase, EC 2.7.4.12, 2.7.4.8
   dGDP + ADP <-> ATP + dGMP(2-)  (intracellular)
   Genes: amad1_00705

5. 2'-Deoxyguanosine 5'-monophosphate phosphohydrolase, EC 3.1.3.2, 3.1.3.31, 3.1.3.5, 3.1.3.6, 3.6.1.11
   H2O + dGMP(2-) <-> 2'-deoxyguanosine + phosphate  (intracellular)
   Genes: amad1_11655 or amad1_11710

6. dGTP triphosphohydrolase, EC 3.1.5.1
   H2O + dGTP(3-) <-> H(+) + triphosphate(4-) + 2'-deoxyguanosine  (intracellular)
   Genes: amad1_11715

7. ATP:deoxyguanosine 5'-phosphotransferase, EC 2.7.1.113, 2.7.1.74
   H(+) + dGMP(2-) + ADP <-> ATP + 2'-deoxyguanosine  (intracellular)
   Genes: amad1_11655 or amad1_11710

8. 2'-Deoxyguanosine 5'-triphosphate diphosphohydrolase, EC 3.5.4.25, 3.6.1.-, 3.6.1.19, 3.6.1.23, 3.6.1.55, 3.6.1.56
   H2O + dGTP(3-) <-> H(+) + diphosphate(3-) + dGMP(2-)  (intracellular)
   Genes: amad1_04525

9. 5-phosphoribosylamine:diphosphate phospho-alpha-D-ribosyltransferase (glutamate-amidating), EC 2.4.2.14
   H2O + L-glutamine zwitterion + 5-phosphoribosyl diphosphate <-> diphosphate(3-) + 5-phosphonato-D-ribosylaminium(1-) + L-glutamate  (intracellular)
   Genes: amad1_12635

10. Xanthosine-5'-phosphate:L-glutamine amido-ligase (AMP-forming), EC 6.3.4.1, 6.3.5.2
   H2O + 5'-xanthylate(2-) + ATP + L-glutamine zwitterion <-> 2 H(+) + diphosphate(3-) + GMP(3-) + AMP + L-glutamate  (intracellular)
   Genes: amad1_13705

11. 5'-Phosphoribosylformylglycinamide:L-glutamine amido-ligase (ADP-forming), EC 6.3.5.3
   H2O + ATP + L-glutamine zwitterion + N(2)-formyl-N(1)-(5-phospho-D-ribosyl)glycinamide(2-) <-> H(+) + 2-(Formamido)-N1-(5-prime-phosphoribosyl)acetamidine + ADP + L-glutamate + phosphate  (intracellular)
   Genes: amad1_04945

12. 2-(Formamido)-N1-(5-phosphoribosyl)acetamidine cyclo-ligase (ADP-forming), EC 6.3.3.1
   H(+) + ATP + 2-(Formamido)-N1-(5-prime-phosphoribosyl)acetamidine <-> H(+) + 5-amino-1-(5-phosphonato-D-ribosyl)imidazol-3-ium + ADP + phosphate  (intracellular)
   Genes: amad1_11255

13. 5-amino-1-(5-phospho-D-ribosyl)imidazole:carbon-dioxide ligase (ADP-forming), EC 6.3.4.18
   2 H(+) + 5-carboxylatoamino-1-(5-O-phosphonato-D-ribosyl)imidazole(3-) + ADP + phosphate <-> ATP + 5-amino-1-(5-phosphonato-D-ribosyl)imidazol-3-ium + bicarbonate  (intracellular)
   Genes: amad1_02620

14. Xanthosine-5'-phosphate:ammonia ligase (AMP-forming), EC 6.3.4.1, 6.3.5.2
   2 H(+) + diphosphate(3-) + GMP(3-) + AMP <-> NH4(+) + 5'-xanthylate(2-) + ATP  (intracellular)
   Genes: amad1_13705

15. allantoate amidinohydrolase (decarboxylating), EC 3.5.3.9
   2 H(+) + H2O + allantoate <-> CO(2) + NH4(+) + (S)-2-ureidoglycine  (intracellular)
   Genes: amad1_08100

16. 2-oxo-4-hydroxy-4-carboxy-5-ureidoimidazoline decarboxylase, EC 4.1.1.-, 4.1.1.n1
   H(+) + 5-hydroxy-2-oxo-4-ureido-2,5-dihydro-1H-imidazole-5-carboxylate <-> CO(2) + Allantoin  (intracellular)
   Genes: amad1_08005

17. Deoxyadenosine aminohydrolase, EC 3.5.4.17, 3.5.4.4
   H(+) + H2O + 2'-deoxyadenosine <-> NH4(+) + 2'-deoxyinosine  (intracellular)
   Genes: amad1_08050 or amad1_15510

18. Adenosine aminohydrolase, EC 3.5.4.4
   H(+) + H2O + adenosine <-> NH4(+) + inosine  (intracellular)
   Genes: amad1_08050 or amad1_15510

19. Inosine 5'-monophosphate phosphohydrolase, EC 3.1.3.1, 3.1.3.31, 3.1.3.5
   inosine + phosphate <-> IMP(2-) + H2O  (intracellular)
   Genes: amad1_11655 or amad1_11710

20. IMP:L-aspartate ligase (GDP-forming), EC 6.3.4.4
   H(+) + IMP(2-) + L-aspartate(1-) + GTP <-> 2 H(+) + GDP(2-) + N(6)-(1,2-dicarboxylatoethyl)-AMP(4-) + phosphate  (intracellular)
   Genes: amad1_02670

21. N6-(1,2-dicarboxyethyl)AMP AMP-lyase (fumarate-forming), EC 4.3.2.2
   AMP + fumarate(2-) <-> N(6)-(1,2-dicarboxylatoethyl)-AMP(4-)  (intracellular)
   Genes: amad1_09625

22. ATP:GMP phosphotransferase, EC 2.7.4.8
   H(+) + GMP(3-) + ATP <-> GDP(2-) + ADP  (intracellular)
   Genes: amad1_00705

23. polyribonucleotide:phosphate guanylyltransferase, EC 2.7.7.8
   A 3'-phosphopolynucleotide + phosphate <-> GDP(2-) + A 3'-phosphopolynucleotide  (intracellular)
   Genes: amad1_09940

24. polyribonucleotide:phosphate adenylyltransferase, EC 2.7.7.8
   A 3'-phosphopolynucleotide + phosphate <-> A 3'-phosphopolynucleotide + ADP  (intracellular)
   Genes: amad1_09940

25. ATP:polynucleotide adenylyltransferase, EC 2.7.7.19, 2.7.7.48, 2.7.7.6
   ATP + A 3'-phosphopolynucleotide <-> diphosphate(3-) + A 3'-phosphopolynucleotide  (intracellular)
   Genes: amad1_00710 or amad1_17885 or amad1_18530 or amad1_18535

26. GTP:RNA guanylyltransferase (DNA-directed), EC 2.7.7.48, 2.7.7.6
   A 3'-phosphopolynucleotide + GTP <-> diphosphate(3-) + A 3'-phosphopolynucleotide  (intracellular)
   Genes: amad1_00710 or amad1_17885 or amad1_18530 or amad1_18535

27. ATP diphosphate-lyase (cyclizing; 3',5'-cyclic-AMP-forming), EC 4.6.1.1
   ATP <-> diphosphate(3-) + 3',5'-cyclic AMP(1-)  (intracellular)
   Genes: amad1_14420

28. Deoxyadenosine 5'-triphosphate:DNA deoxynucleotidyltransferase (DNA-directed), EC 2.7.7.7
   diphosphate(3-) + DNA <-> dATP + DNA  (intracellular)
   Genes: amad1_00015 or amad1_00075 or amad1_04900 or amad1_05810 or amad1_08960 or amad1_09130 or amad1_09775 or amad1_15995 or amad1_17470 or amad1_19400

29. ATP:dADP phosphotransferase, EC 2.7.4.6
   ATP + dADP <-> dATP + ADP  (intracellular)
   Genes: amad1_13770 or amad1_12180 or amad1_12255 or amad1_20340

30. dATP:pyruvate 2-O-phosphotransferase, EC 2.7.1.40
   pyruvate + dATP <-> H(+) + dADP + phosphoenolpyruvate  (intracellular)
   Genes: amad1_12180 or amad1_12255 or amad1_20340 or amad1_13770

31. 2'-Deoxyadenosine 5'-diphosphate:oxidized-thioredoxin 2'-oxidoreductase, EC 1.17.4.1
   thioredoxin + ADP <-> thioredoxin disulfide + H2O + dADP  (intracellular)
   Genes: amad1_11155 or amad1_11160

32. ATP:dAMP phosphotransferase, EC 2.7.4.11, 2.7.4.3
   dADP + ADP <-> ATP + dAMP  (intracellular)
   Genes: amad1_13140

33. 2'-Deoxyadenosine 5'-monophosphate phosphohydrolase, EC 3.1.3.5
   H2O + dAMP <-> 2'-deoxyadenosine + phosphate  (intracellular)
   Genes: amad1_11655 or amad1_11710

34. ATP:deoxyadenosine 5'-phosphotransferase, EC 2.7.1.74, 2.7.1.76
   H(+) + dAMP + ADP <-> ATP + 2'-deoxyadenosine  (intracellular)
   Genes: amad1_11655 or amad1_11710

35. dGTP:pyruvate 2-O-phosphotransferase, EC 2.7.1.40
   pyruvate + dGTP(3-) <-> H(+) + dGDP + phosphoenolpyruvate  (intracellular)
   Genes: amad1_12180 or amad1_12255 or amad1_20340 or amad1_13770

36. ATP:dGDP phosphotransferase, EC 2.7.4.6
   H(+) + ATP + dGDP <-> dGTP(3-) + ADP  (intracellular)
   Genes: amad1_13770 or amad1_12180 or amad1_12255 or amad1_20340

37. Deoxyguanosine 5'-triphosphate:DNA deoxynucleotidyltransferase (DNA-directed), EC 2.7.7.7
   diphosphate(3-) + DNA <-> dGTP(3-) + DNA  (intracellular)
   Genes: amad1_00015 or amad1_00075 or amad1_04900 or amad1_05810 or amad1_08960 or amad1_09130 or amad1_09775 or amad1_15995 or amad1_17470 or amad1_19400

38. AMP:diphosphate phospho-D-ribosyltransferase, EC 2.4.2.7, 2.4.2.8
   adenine + 5-phosphoribosyl diphosphate <-> diphosphate(3-) + AMP  (intracellular)
   Genes: amad1_13180

39. ATP:sulfate adenylyltransferase, EC 2.7.7.4
   H(+) + ATP + sulfate <-> diphosphate(3-) + adenosine 5'-phosphosulfate  (intracellular)
   Genes: amad1_06590 or amad1_06605

40. ATP:adenylylsulfate 3'-phosphotransferase, EC 2.7.1.25
   H(+) + 3'-phosphoadenosine-5'-phosphosulfate + ADP <-> adenosine 5'-phosphosulfate + ATP  (intracellular)
   Genes: amad1_06600 or amad1_06595 or amad1_19620

41. Inosine 5'-triphosphate pyrophosphohydrolase, EC 3.6.1.-, 3.6.1.19, 3.6.1.8
   H2O + ITP(3-) <-> H(+) + diphosphate(3-) + IMP(2-)  (intracellular)
   Genes: amad1_03755 or amad1_04525

42. IMP:NAD+ oxidoreductase, EC 1.1.1.205
   H(+) + NADH(2-) + 5'-xanthylate(2-) <-> IMP(2-) + H2O + NAD(+)  (intracellular)
   Genes: amad1_13710

43. IMP 1,2-hydrolase (decyclizing), EC 2.1.2.3, 3.5.4.10
   IMP(2-) + H2O <-> 5-formamido-1-(5-phospho-D-ribosyl)imidazole-4-carboxamide(2-)  (intracellular)
   Genes: amad1_19450

44. 10-Formyltetrahydrofolate:5'-phosphoribosyl-5-amino-4-imidazolecarboxamide formyltransferase, EC 2.1.2.3
   10-formyltetrahydrofolate(2-) + 5-amino-1-(5-phospho-D-ribosyl)imidazole-4-carboxamide(2-) <-> 5-formamido-1-(5-phospho-D-ribosyl)imidazole-4-carboxamide(2-) + (6S)-5,6,7,8-tetrahydrofolate  (intracellular)
   Genes: amad1_19450 or amad1_11260

45. 5-formaminoimidazole-4-carboxamide-1-beta-D-ribofuranosyl 5'-monophosphate synthetase, EC 6.3.4.-
   ATP + 5-amino-1-(5-phospho-D-ribosyl)imidazole-4-carboxamide(2-) + formate <-> 5-formamido-1-(5-phospho-D-ribosyl)imidazole-4-carboxamide(2-) + ADP + phosphate  (intracellular)
   Genes: amad1_19450

46. 10-Formyltetrahydrofolate:5'-phosphoribosylglycinamide formyltransferase, EC 2.1.2.2
   H(+) + N(2)-formyl-N(1)-(5-phospho-D-ribosyl)glycinamide(2-) + (6S)-5,6,7,8-tetrahydrofolate <-> 10-formyltetrahydrofolate(2-) + N(1)-(5-phospho-D-ribosyl)glycinamide(1-)  (intracellular)
   Genes: amad1_11260 or amad1_19450

47. 5-Phospho-D-ribosylamine:glycine ligase (ADP-forming), EC 6.3.4.13
   H(+) + N(1)-(5-phospho-D-ribosyl)glycinamide(1-) + ADP + phosphate <-> glycine + ATP + 5-phosphonato-D-ribosylaminium(1-)  (intracellular)
   Genes: amad1_19460

48. hypoxanthine:NAD+ oxidoreductase, EC 1.1.1.204, 1.17.1.4
   H2O + hypoxanthine + NAD(+) <-> H(+) + NADH(2-) + 9H-xanthine  (intracellular)
   Genes: amad1_08015 or amad1_08020 or amad1_14455 or amad1_14460 or amad1_14465

49. xanthine:NAD+ oxidoreductase, EC 1.1.1.204, 1.17.1.4
   H(+) + NADH(2-) + 7,9-dihydro-1H-purine-2,6,8(3H)-trione <-> 9H-xanthine + H2O + NAD(+)  (intracellular)
   Genes: amad1_08015 or amad1_08020 or amad1_14455 or amad1_14460 or amad1_14465

50. Hypoxanthine:oxygen oxidoreductase, EC 1.17.1.4, 1.17.3.2, 1.2.3.11
   H2O + hypoxanthine + dioxygen <-> 9H-xanthine + hydrogen peroxide  (intracellular)
   Genes: amad1_08015 or amad1_08020 or amad1_14455 or amad1_14460 or amad1_14465

51. Xanthine:oxygen oxidoreductase, EC 1.17.3.2
   hydrogen peroxide + 7,9-dihydro-1H-purine-2,6,8(3H)-trione <-> 9H-xanthine + H2O + dioxygen  (intracellular)
   Genes: amad1_08015 or amad1_08020 or amad1_14455 or amad1_14460 or amad1_14465

52. GTP diphosphohydrolase (diphosphate-forming), EC 3.5.4.25, 3.6.1.19, 3.6.1.55, 3.6.1.8, 3.6.1.9
   H2O + GTP <-> H(+) + diphosphate(3-) + GMP(3-)  (intracellular)
   Genes: amad1_03755 or amad1_04525

53. Guanosine 5'-monophosphate phosphohydrolase, EC 3.1.3.1, 3.1.3.2, 3.1.3.25, 3.1.3.31, 3.1.3.5, 3.1.3.6, 3.6.1.11
   guanosine + phosphate <-> GMP(3-) + H2O  (intracellular)
   Genes: amad1_11655 or amad1_11710

54. GMP:diphosphate 5-phospho-alpha-D-ribosyltransferase, EC 2.4.2.22, 2.4.2.7, 2.4.2.8
   guanine + 5-phosphoribosyl diphosphate <-> diphosphate(3-) + GMP(3-)  (intracellular)
   Genes: amad1_13180

55. XTP pyrophosphohydrolase, EC 3.6.1.-, 3.6.1.19
   H(+) + diphosphate(3-) + 5'-xanthylate(2-) <-> XTP(3-) + H2O  (intracellular)
   Genes: amad1_04525

56. ATP diphosphohydrolase (diphosphate-forming), EC 3.6.1.8, 6.5.1.1, 6.5.1.3
   H2O + ATP <-> H(+) + diphosphate(3-) + AMP  (intracellular)
   Genes: amad1_03755

57. 2'-Deoxyinosine-5'-triphosphate pyrophosphohydrolase, EC 3.6.1.-, 3.6.1.19
   dITP + H2O <-> H(+) + diphosphate(3-) + dIMP  (intracellular)
   Genes: amad1_04525

58. GTP diphosphate-lyase (cyclizing; 3',5'-cyclic-GMP-forming), EC 4.6.1.1, 4.6.1.2
   diphosphate(3-) + 3',5'-cyclic GMP(1-) <-> GTP  (intracellular)
   Genes: amad1_14420

59. 1-(5'-Phosphoribosyl)-5-amino-4-imidazolecarboxamide:pyrophosphate phosphoribosyltransferase, EC 2.4.2.7
   5-phosphoribosyl diphosphate + 5-amino-4-imidazolecarboxyamide <-> diphosphate(3-) + 5-amino-1-(5-phospho-D-ribosyl)imidazole-4-carboxamide(2-)  (intracellular)
   Genes: amad1_13180

60. 1-(5'-Phosphoribosyl)-5-amino-4-(N-succinocarboxamide)-imidazole AMP-lyase, EC 4.3.2.2
   (2S)-2-[5-amino-1-(5-O-phosphonato-beta-D-ribosyl)imidazole-4-carboxamido]succinate <-> 5-amino-1-(5-phospho-D-ribosyl)imidazole-4-carboxamide(2-) + fumarate(2-)  (intracellular)
   Genes: amad1_09625

61. ATP:GDP phosphotransferase, EC 2.7.4.6, 2.7.4.8
   H(+) + GTP + ADP <-> ATP + GDP(2-)  (intracellular)
   Genes: amad1_13770 or amad1_12180 or amad1_12255 or amad1_20340

62. Xanthosine 5'-phosphate phosphohydrolase, EC 3.1.3.5
   H2O + 5'-xanthylate(2-) <-> xanthosine + phosphate  (intracellular)
   Genes: amad1_11655 or amad1_11710

63. ATP:D-ribose-5-phosphate diphosphotransferase, EC 2.7.6.1
   H(+) + AMP + 5-phosphoribosyl diphosphate <-> ATP + D-ribose 5-phosphate  (intracellular)
   Genes: amad1_07715

64. D-Ribose 1,5-phosphomutase, EC 5.4.2.2, 5.4.2.7
   alpha-D-ribose 1-phosphate(2-) <-> D-ribose 5-phosphate  (intracellular)
   Genes: amad1_07830

65. ADP-ribose ribophosphohydrolase, EC 3.6.1.-, 3.6.1.13, 3.6.1.21, 3.6.1.53
   H2O + ADP-D-ribose <-> 2 H(+) + AMP + D-ribose 5-phosphate  (intracellular)
   Genes: amad1_03180 or amad1_19615

66. 1-(5-Phosphoribosyl)-5-amino-4-carboxyimidazole:L-aspartate ligase (ADP-forming), EC 6.3.2.6
   H(+) + (2S)-2-[5-amino-1-(5-O-phosphonato-beta-D-ribosyl)imidazole-4-carboxamido]succinate + ADP + phosphate <-> ATP + L-aspartate(1-) + 5-amino-1-(5-phosphonato-D-ribosyl)imidazole-4-carboxylate  (intracellular)
   Genes: amad1_11190

67. 5-carboxyamino-1-(5-phospho-D-ribosyl)imidazole carboxymutase, EC 5.4.99.18
   5-amino-1-(5-phosphonato-D-ribosyl)imidazole-4-carboxylate <-> 5-carboxylatoamino-1-(5-O-phosphonato-D-ribosyl)imidazole(3-)  (intracellular)
   Genes: amad1_02615

68. ATP:ADP phosphatransferase, EC 2.4.2.12, 2.7.4.6, 3.6.4.10
   ATP + ADP <-> ATP + ADP  (intracellular)
   Genes: amad1_13770 or amad1_12180 or amad1_12255 or amad1_20340

69. ATP:AMP phosphotransferase, EC 2.7.4.3
   AMP + ATP <-> 2 ADP  (intracellular)
   Genes: amad1_13140

70. ATP:IDP phosphotransferase, EC 2.7.4.6
   H(+) + ATP + IDP <-> ITP(3-) + ADP  (intracellular)
   Genes: amad1_13770

71. 5-hydroxyisourate amidohydrolase, EC 3.5.2.17
   H(+) + 5-hydroxy-2-oxo-4-ureido-2,5-dihydro-1H-imidazole-5-carboxylate <-> 5-hydroxyisouric acid + H2O  (intracellular)
   Genes: amad1_08000

72. guanosine 3'-diphosphate 5'-triphosphate 5'-phosphohydrolase, EC 3.6.1.11, 3.6.1.40
   2 H(+) + guanosine 3',5'-bis(diphosphate) + phosphate <-> H(+) + guanosine 3'-diphosphate 5'-triphosphate + H2O  (intracellular)
   Genes: amad1_02580 or amad1_04110

73. ATP:GTP 3'-diphosphotransferase, EC 2.7.6.5
   H(+) + AMP + guanosine 3'-diphosphate 5'-triphosphate <-> ATP + GTP  (intracellular)
   Genes: amad1_03750

74. P1,P4-bis(5'-adenosyl)-tetraphosphate nucleotidebisphosphohydrolase, EC 3.6.1.41
   2 H(+) + 2 ADP <-> P(1),P(4)-bis(5'-adenosyl) tetraphosphate(4-) + H2O  (intracellular)
   Genes: amad1_03675

75. ATP phosphohydrolase, EC 3.6.3.6
   H2O + ATP <-> H(+) + ADP + phosphate  (intracellular)
   Genes: amad1_03755

76. ATP:dIDP phosphotransferase, EC 2.7.4.6
   dIDP + ATP <-> dITP + ADP  (intracellular)
   Genes: amad1_13770

77. ATP:adenosine 5'-phosphotransferase, EC 2.7.1.20, 2.7.1.74
   H(+) + AMP + ADP <-> adenosine + ATP  (intracellular)
   Genes: amad1_11655 or amad1_11710

78. Adenosine 5'-monophosphate phosphohydrolase, EC 3.1.3.1, 3.1.3.2, 3.1.3.31, 3.1.3.5, 3.1.3.6, 3.6.1.11, 3.6.1.5, 3.6.1.9
   adenosine + phosphate <-> AMP + H2O  (intracellular)
   Genes: amad1_11655 or amad1_11710

Subsystem: Purine metabolism